# Phosphatidylcholine Biosynthesis PC(24:1(15Z)/22:5(7Z,10Z,13Z,16Z,19Z)) (SMP0015052, PW015923)

Organism: Homo sapiens
Category: Metabolite Pathway / Metabolic

## Description
Phosphatidylcholines (PC) are a class of phospholipids that incorporate a phosphocholine headgroup into a diacylglycerol backbone. They are the most abundant phospholipid in eukaryotic cell membranes and has both structural and signalling roles. In eukaryotes, there exist two phosphatidylcholine biosynthesis pathways: the Kennedy pathway and the methylation pathway. The Kennedy pathway begins with the direct phosphorylation of free choline into phosphocholine followed by conversion into CDP-choline and subsequently phosphatidylcholine. It is the major synthesis route in animals. The methylation pathway involves the 3 successive methylations of phosphatidylethanolamine to form phosphatidylcholine. The first reaction of the Kennedy pathway involves the cytosol-localized enzyme choline/ethanolamine kinase catalyzing the conversion of choline into phosphocholine. Second, choline-phosphate cytidylyltransferase, localized to the endoplasmic reticulum membrane, catalyzes the conversion of phosphocholine to CDP-choline. Last, choline/ethanolaminephosphotransferase catalyzes phosphatidylcholine biosynthesis from CDP-choline. It requires either magnesium or manganese ions as cofactors. A parallel Kennedy pathway forms phosphatidylethanolamine from ethanolamine - the only difference being a different enzyme, ethanolamine-phosphate cytidylyltransferase, catalyzing the second step. Phosphatidylethanolamine is also synthesized from phosphatidylserine in the mitochondrial membrane by phosphatidylserine decarboxylase. Phosphatidylethanolamine funnels into the methylation pathway in which phosphatidylethanolamine N-methyltransferase (PEMT) then catalyzes three sequential N-methylation steps to convert phosphatidylethanolamine to phosphatidylcholine. PEMT uses S-adenosyl-L-methionine as a methyl donor.

## Reactions
1. PS(24:1(15Z)/22:5(7Z,10Z,13Z,16Z,19Z)) => Carbon dioxide + PE(24:1(15Z)/22:5(7Z,10Z,13Z,16Z,19Z)); enzyme: Phosphatidylserine decarboxylase proenzyme (PISD)
2. PE(24:1(15Z)/22:5(7Z,10Z,13Z,16Z,19Z)) + S-Adenosylmethionine => S-Adenosylhomocysteine + PE-NMe(24:1(15Z)/22:5(7Z,10Z,13Z,16Z,19Z)); enzyme: Phosphatidylethanolamine N-methyltransferase (PEMT)
3. S-Adenosylmethionine + PE-NMe(24:1(15Z)/22:5(7Z,10Z,13Z,16Z,19Z)) => S-Adenosylhomocysteine + PE-NMe2(24:1(15Z)/22:5(7Z,10Z,13Z,16Z,19Z)); enzyme: Phosphatidylethanolamine N-methyltransferase (PEMT); EC 2.1.1.71
4. PE-NMe2(24:1(15Z)/22:5(7Z,10Z,13Z,16Z,19Z)) + S-Adenosylmethionine => PC(24:1(15Z)/22:5(7Z,10Z,13Z,16Z,19Z)) + S-Adenosylhomocysteine; enzyme: Phosphatidylethanolamine N-methyltransferase (PEMT); EC 2.1.1.71
5. Ethanolamine + Adenosine triphosphate => Adenosine diphosphate + Hydrogen Ion + O-Phosphoethanolamine; enzyme: Choline kinase alpha (CHKA); EC 2.7.1.82
6. Cytidine triphosphate + O-Phosphoethanolamine => CDP-Ethanolamine + Pyrophosphate; enzyme: Ethanolamine-phosphate cytidylyltransferase (PCYT2); EC 2.7.7.14
7. DG(24:1(15Z)/22:5(7Z,10Z,13Z,16Z,19Z)/0:0) + CDP-Ethanolamine => Cytidine monophosphate + PE(24:1(15Z)/22:5(7Z,10Z,13Z,16Z,19Z)); enzyme: Choline/ethanolaminephosphotransferase 1 (CEPT1)
8. Choline + Adenosine triphosphate => Adenosine diphosphate + Phosphorylcholine; enzyme: Choline kinase alpha (CHKA)
9. Cytidine triphosphate + Phosphorylcholine => CDP-Choline + Pyrophosphate; enzyme: Choline-phosphate cytidylyltransferase A (PCYT1A); EC 2.7.7.15
10. DG(24:1(15Z)/22:5(7Z,10Z,13Z,16Z,19Z)/0:0) + CDP-Choline => Cytidine monophosphate + PC(24:1(15Z)/22:5(7Z,10Z,13Z,16Z,19Z)) + Hydrogen Ion; enzyme: Choline/ethanolaminephosphotransferase 1 (CEPT1)

## Proteins
Phosphatidylethanolamine N-methyltransferase (PEMT, Q9UBM1); Phosphatidylserine decarboxylase proenzyme (PISD, Q9UG56); Ethanolamine-phosphate cytidylyltransferase (PCYT2, Q99447); Choline/ethanolaminephosphotransferase 1 (CEPT1, Q9Y6K0); Choline kinase alpha (CHKA, P35790); Choline-phosphate cytidylyltransferase A (PCYT1A, P49585)

## Metabolites
Adenosine diphosphate; Adenosine triphosphate; CDP-Choline; CDP-Ethanolamine; Carbon dioxide; Choline; Cytidine monophosphate; Cytidine triphosphate; DG(24:1(15Z)/22:5(7Z,10Z,13Z,16Z,19Z)/0:0); Ethanolamine; Hydrogen Ion; O-Phosphoethanolamine; PC(24:1(15Z)/22:5(7Z,10Z,13Z,16Z,19Z)); PE(24:1(15Z)/22:5(7Z,10Z,13Z,16Z,19Z)); PE-NMe(24:1(15Z)/22:5(7Z,10Z,13Z,16Z,19Z)); PE-NMe2(24:1(15Z)/22:5(7Z,10Z,13Z,16Z,19Z)); PS(24:1(15Z)/22:5(7Z,10Z,13Z,16Z,19Z)); Phosphorylcholine; Pyrophosphate; S-Adenosylhomocysteine; S-Adenosylmethionine

## References
PMID 19915674, PMID 22791820, PMID 10893425, PMID 24387990, PMID 24387991, PMID 7918629, PMID 9083101, PMID 14702039